One subsystem of bin8.mdl (vicru93/Community-scale-metabolic-modelling-in-AD), a genome-scale metabolic model of an organism or community that the file does not name: 5 reactions and 6 genes.
The model file names no subsystems; reactions are grouped by the subsystem or pathway that their identifiers have in BiGG, VMH, KEGG or MetaCyc, so a group may be only a fragment of its pathway.

reaction | equation | compartment | EC | gene rule | PMID
iron (II) transport via diffusion (extracellular to periplasm) | Fe2+ [cytosol] <=> Fe2+ [extracellular space] | several | - | bin8_SPAdes_re-assembly_contigs.fa_assembly.RAST.CDS.1614_mRNA and bin8_SPAdes_re-assembly_contigs.fa_assembly.RAST.CDS.1751_mRNA and bin8_SPAdes_re-assembly_contigs.fa_assembly.RAST.CDS.1614 and bin8_SPAdes_re-assembly_contigs.fa_assembly.RAST.CDS.1751 | -
cobalt (Co+2) transport via diffusion (extracellular to periplasm) | Co2+ [cytosol] <=> Co2+ [extracellular space] | several | - | bin8_SPAdes_re-assembly_contigs.fa_assembly.RAST.CDS.171_mRNA and bin8_SPAdes_re-assembly_contigs.fa_assembly.RAST.CDS.171 | -
nitric oxide transport via diffusion (extracellular to periplasm) | NO [cytosol] <=> NO [extracellular space] | several | - | - | -
nitrious oxide transport via diffusion (extracellular to periplasm) | Nitrous oxide [cytosol] <=> Nitrous oxide [extracellular space] | several | - | - | -
thiosulfate transport via diffusion (extracellular to periplasm) | H2S2O3 [cytosol] <=> H2S2O3 [extracellular space] | several | - | - | -

Subsystem: Transport, Outer Membrane Porin